iMA945 (opencobra/m_model_collection): Murein Recycling
Organism: an organism or community that the file does not name
30 reactions.
The model file names no subsystems; reactions are grouped by the subsystem or pathway that their identifiers have in BiGG, VMH, KEGG or MetaCyc, so a group may be only a fragment of its pathway.

1. N-acetylglucosamine kinase (ACGAMK), EC 2.7.1.59
   atp + acgam -> h + adp + acgam6p  (cytoplasm)

2. anhydrous-N-Acetylmuramyl-tripeptide amidase (AM3PA)
   h2o + anhm3p -> LalaDgluMdap + anhm  (cytoplasm)

3. L-alanyl-gamma-D-glutamyl-meso-diaminopimelate hydrolase (LADGMDH)
   LalaDgluMdap + h2o -> 26dap-M + LalaDglu  (cytoplasm)

4. L-alanyl-gamma-glutamate epimerase (ALAGLUE), EC 5.1.1.20
   LalaDglu <-> LalaLglu  (cytoplasm)

5. L-alanyl-gamma-L-glutamate peptidase (LALGP), EC 3.4.13.18
   h2o + LalaLglu -> glu-L + ala-L  (cytoplasm)

6. UDP-N-acetylmuramate:L-alanyl-gamma-D-glutamyl-meso-diaminopimelate ligase (UM3PL)
   LalaDgluMdap + atp + uamr -> ugmd + h + adp + pi  (cytoplasm)

7. 1,6-anhydrous-N-Acetylmuramate kinase (ANHMK)
   h2o + atp + anhm -> acmum6p + h + adp  (cytoplasm)

8. anhydrous-N-Acetylmuramyl-tetrapeptide amidase (AM4PA)
   anhm4p + h2o -> LalaDgluMdapDala + anhm  (cytoplasm)

9. UDP-N-acetylmuramate:L-alanyl-gamma-D-glutamyl-meso-diaminopimelate-D-alanine ligase (UM4PL)
   atp + LalaDgluMdapDala + uamr -> um4p + h + adp + pi  (cytoplasm)

10. murein D,D-endopeptidase (murein3px4p) (periplasm) (MDDEP2pp)
   murein3px4p + h2o -> murein4p3p  (periplasm)

11. murein lytic transglycosylase (murein4p3p) (periplasm) (MLTGY2pp)
   murein4p3p -> anhgm3p + anhgm4p  (periplasm)

12. N-Acetyl-D-glucosamine(anhydrous)N-Acetylmuramyl-tripeptide amidase (periplasm) (AGM3PApp)
   h2o + anhgm3p -> LalaDgluMdap + anhgm  (periplasm)

13. tripeptide (LalaDgluMdap) transport via ABC system (periplasm) (3PEPTabcpp)
   h2o [cytoplasm] + LalaDgluMdap [periplasm] + atp [cytoplasm] -> LalaDgluMdap [cytoplasm] + pi [cytoplasm] + h [cytoplasm] + adp [cytoplasm]

14. GlcNAc-anhMurNAc transport in via proton symport (periplasm) (AGMt2pp)
   h [periplasm] + anhgm [periplasm] -> anhgm [cytoplasm] + h [cytoplasm]

15. GlcNAc-anhMurNAc tripeptide transport in via proton symport (periplasm) (AGM3Pt2pp)
   h [periplasm] + anhgm3p [periplasm] -> h [cytoplasm] + anhgm3p [cytoplasm]

16. N-Acetyl-D-glucosamine(anhydrous)N-Acetylmuramyl-tripeptide amidase (AGM3PA)
   h2o + anhgm3p -> anhgm + LalaDgluMdap  (cytoplasm)

17. N-Acetyl-D-glucosamine(anhydrous)N-Acetylmuramyl-tetrapeptide amidase (periplasm) (AGM4PApp)
   h2o + anhgm4p -> anhgm + LalaDgluMdapDala  (periplasm)

18. tetrapeptide L,D-carboxypeptidase (periplasm) (4PCPpp)
   h2o + LalaDgluMdapDala -> LalaDgluMdap + ala-D  (periplasm)

19. tetrapeptide (LalaDgluMdapDala) transport via ABC system (periplasm) (4PEPTabcpp)
   h2o [cytoplasm] + atp [cytoplasm] + LalaDgluMdapDala [periplasm] -> adp [cytoplasm] + pi [cytoplasm] + h [cytoplasm] + LalaDgluMdapDala [cytoplasm]

20. N-Acetyl-D-glucosamine(anhydrous)N-Acetylmuramyl-tetrapeptide L,D-carboxypeptidase (periplasmic) (AGM4PCPpp)
   h2o + anhgm4p -> anhgm3p + ala-D  (periplasm)

21. GlcNAc-anhMurNAc tetrapeptide transport in via proton symport (periplasm) (AGM4Pt2pp)
   h [periplasm] + anhgm4p [periplasm] -> h [cytoplasm] + anhgm4p [cytoplasm]

22. N-Acetyl-D-glucosamine(anhydrous)N-Acetylmuramyl-tetrapeptide amidase (AGM4PA)
   h2o + anhgm4p -> anhgm + LalaDgluMdapDala  (cytoplasm)

23. murein D,D-endopeptidase (murein5px4p) (periplasm) (MDDEP3pp)
   h2o + murein5px4p -> murein5p4p  (periplasm)

24. murein D,D-endopeptidase (murein4px4px4p) (periplasm) (MDDEP4pp)
   h2o + murein4px4px4p -> murein4px4p4p  (periplasm)

25. murein lytic transglycosylase (murein4px4p4p) (periplasm) (MLTGY4pp)
   murein4px4p4p -> murein4px4p + anhgm4p  (periplasm)

26. murein D,D-endopeptidase (murein4px4p) (periplasm) (MDDEP1pp)
   murein4px4p + h2o -> murein4p4p  (periplasm)

27. murein lytic transglycosylase (murein4p4p) (periplasm) (MLTGY1pp)
   murein4p4p -> 2 anhgm4p  (periplasm)

28. murein L,D-endopeptidase (murein3px3p) (periplasm) (MLDEP1pp)
   murein3px3p + h2o -> murein3p3p  (periplasm)

29. murein lytic transglycosylase (murein3p3p) (periplasm) (MLTGY3pp)
   murein3p3p -> 2 anhgm3p  (periplasm)

30. murein L,D-endopeptidase (murein5px3p) (periplasm) (MLDEP2pp)
   h2o + murein5px3p -> murein5p3p  (periplasm)